Pathway: Metabolic pathways - Alteromonas mediterranea MED64 (part 6 of 7)
KEGG pathway amag01100
Organism: Alteromonas mediterranea MED64 (Prokaryotes > Bacteria > other Gammaproteobacteria > Alteromonas)
Genes are placed on KEGG's reference pathway by orthology. The organism may not use every step.

## Further reactions
  Folate <=> Tetrahydrofolate. Tetrahydrofolate + 2 NAD+ <=> Folate + 2 NADH + 2 H+ (R00937, EC 1.5.1.3). Catalysed by dihydrofolate reductase: I533_02845.
  Tetrahydrofolate <=> 10-Formyltetrahydrofolate. 10-Formyltetrahydrofolate + H2O <=> Formate + Tetrahydrofolate (R00944, EC 3.5.1.10). Catalysed by formyltetrahydrofolate deformylase: I533_02030.
  Folinic acid <=> 5,10-Methenyltetrahydrofolate. ATP + Folinic acid + H+ <=> ADP + Orthophosphate + 5,10-Methenyltetrahydrofolate (R02301, EC 6.3.3.2). Catalysed by 5-formyltetrahydrofolate cyclo-ligase: I533_14045.
  Tetrahydrofolate <=> 10-Formyltetrahydrofolate. L-Methionyl-tRNA + 10-Formyltetrahydrofolate <=> Tetrahydrofolate + N-Formylmethionyl-tRNA (R03940, EC 2.1.2.9). Catalysed by methionyl-tRNA formyltransferase: I533_00095, I533_01320.
  Tetrahydrofolate <=> 5,10-Methenyltetrahydrofolate. 5'-Phosphoribosylglycinamide + 5,10-Methenyltetrahydrofolate + H2O <=> 5'-Phosphoribosyl-N-formylglycinamide + Tetrahydrofolate (R04326, EC 2.1.2.2). Catalysed by phosphoribosylglycinamide formyltransferase 1: I533_10560.
  Folate <=> Tetrahydrofolate. Tetrahydrofolate + 2 NADP+ <=> Folate + 2 NADPH + 2 H+ (R00940, EC 1.5.1.3). Catalysed by dihydrofolate reductase: I533_02845.
  Dihydrofolate <=> Folate. Dihydrofolate + NADP+ <=> Folate + NADPH + H+ (R02236, EC 1.5.1.3). Catalysed by dihydrofolate reductase: I533_02845.
  L-Methionine <=> Methanethiol. O-Acetyl-L-homoserine + Methanethiol <=> L-Methionine + Acetate (R00651, EC 2.5.1.49). Catalysed by O-acetylhomoserine (thiol)-lyase: I533_10765, I533_14885.
  Thiosulfate <=> Sulfite. Thiosulfate + Cyanide ion <=> Sulfite + Thiocyanate (R01931, EC 2.8.1.1). Catalysed by thiosulfate/3-mercaptopyruvate sulfurtransferase: I533_10180; thiosulfate sulfurtransferase: I533_00310; thiosulfate sulfurtransferase: I533_14825.
  P1,P4-Bis(5'-adenosyl)tetraphosphate <=> ADP. P1,P4-Bis(5'-adenosyl)tetraphosphate + H2O <=> 2 ADP (R00125, EC 3.6.1.41). Catalysed by bis(5'-nucleosyl)-tetraphosphatase (symmetrical): apaH (I533_03505).
  AMP <=> Adenine. AMP + H2O <=> Adenine + D-Ribose 5-phosphate (R00182, EC 3.2.2.4). Catalysed by pyrimidine/purine-5'-nucleotide nucleosidase: I533_04485.
  Adenosine <=> Adenine. Adenosine + Orthophosphate <=> Adenine + alpha-D-Ribose 1-phosphate (R01561, EC 2.4.2.1). Catalysed by purine-nucleoside/S-methyl-5'-thioadenosine phosphorylase / adenosine deaminase: I533_12460; purine/pyrimidine-nucleoside phosphorylase: I533_05110.
  AMP <=> Adenine. AMP + Diphosphate <=> Adenine + 5-Phospho-alpha-D-ribose 1-diphosphate (R00190, EC 2.4.2.7). Catalysed by adenine phosphoribosyltransferase: I533_12390.
  ATP <=> AMP. ATP + H2O <=> AMP + Diphosphate (R00087, EC 3.6.1.9). Catalysed by nucleoside triphosphate diphosphatase: I533_03585.
  ATP <=> 3',5'-Cyclic AMP. ATP <=> 3',5'-Cyclic AMP + Diphosphate (R00089, EC 4.6.1.1). Catalysed by adenylate cyclase: I533_02100, I533_08875; adenylate cyclase, class 1: I533_13635.
  3',5'-Cyclic AMP <=> AMP. 3',5'-Cyclic AMP + H2O <=> AMP (R00191, EC 3.1.4.53). Catalysed by 3',5'-cyclic-AMP phosphodiesterase: I533_03055.
  dATP <=> dADP. dATP + Pyruvate <=> dADP + Phosphoenolpyruvate (R01138, EC 2.7.1.40). Catalysed by pyruvate kinase: I533_11515, I533_11595, I533_19230.
  dADP <=> dAMP. ATP + dAMP <=> ADP + dADP (R01547, EC 2.7.4.3). Catalysed by adenylate kinase: I533_12355.
  dAMP <=> Deoxyadenosine. dAMP + H2O <=> Deoxyadenosine + Orthophosphate (R02088, EC 3.1.3.89). Catalysed by 5'-deoxynucleotidase: I533_10985, I533_11045, I533_11390.
  L-Methionine <=> L-Methionine S-oxide. L-Methionine + Thioredoxin disulfide + H2O <=> L-Methionine S-oxide + Thioredoxin (R02025, EC 1.8.4.14). Catalysed by L-methionine (R)-S-oxide reductase: I533_09910.
  Cob(I)yrinate a,c diamide <=> Adenosyl cobyrinate a,c diamide. Cob(I)yrinate a,c diamide + ATP <=> Adenosyl cobyrinate a,c diamide + Triphosphate (R05220, EC 2.5.1.17). Catalysed by cob(I)alamin adenosyltransferase: I533_07925.
  1-(5'-Phosphoribosyl)-5-amino-4-imidazolecarboxamide <=> 5-Amino-4-imidazolecarboxyamide. 1-(5'-Phosphoribosyl)-5-amino-4-imidazolecarboxamide + Diphosphate <=> 5-Amino-4-imidazolecarboxyamide + 5-Phospho-alpha-D-ribose 1-diphosphate (R04378, EC 2.4.2.7). Catalysed by adenine phosphoribosyltransferase: I533_12390.
  Hypoxanthine <=> Adenine. Adenine + H2O <=> Hypoxanthine + Ammonia (R01244, EC 3.5.4.2). Catalysed by adenine deaminase: I533_07570, I533_14625.
  Dimethylallyl diphosphate <=> tRNA containing 6-isopentenyladenosine. Dimethylallyl diphosphate + tRNA adenine <=> Diphosphate + tRNA containing 6-isopentenyladenosine (R01122, EC 2.5.1.75). Catalysed by tRNA dimethylallyltransferase: I533_17665.
  3-Methyl-2-oxobutanoic acid <=> L-Valine. L-Valine + Pyruvate <=> 3-Methyl-2-oxobutanoic acid + L-Alanine (R01215, EC 2.6.1.66). Catalysed by alanine-synthesizing transaminase: I533_10975.
  3-Methyl-2-oxobutanoic acid <=> L-Valine. L-Valine + H2O + NAD+ <=> 3-Methyl-2-oxobutanoic acid + Ammonia + NADH + H+ (R01434, EC 1.4.1.9). Catalysed by leucine dehydrogenase: I533_05245.
  3-Methyl-2-oxobutanoic acid <=> [Dihydrolipoyllysine-residue (2-methylpropanoyl)transferase] S-(2-methylpropanoyl)dihydrolipoyllysine. 3-Methyl-2-oxobutanoic acid + Enzyme N6-(lipoyl)lysine <=> [Dihydrolipoyllysine-residue (2-methylpropanoyl)transferase] S-(2-methylpropanoyl)dihydrolipoyllysine + CO2 (R01701, EC 1.2.4.4). Catalysed by 2-oxoisovalerate dehydrogenase E1 component subunit alpha: I533_09865; 2-oxoisovalerate dehydrogenase E1 component subunit beta: I533_09870.
  2-Oxobutanoate <=> 2-(alpha-Hydroxypropyl)thiamine diphosphate. 2-Oxobutanoate + Thiamin diphosphate <=> 2-(alpha-Hydroxypropyl)thiamine diphosphate + CO2 (R10996, EC 1.2.4.4). Catalysed by 2-oxoisovalerate dehydrogenase E1 component subunit alpha: I533_09865; 2-oxoisovalerate dehydrogenase E1 component subunit beta: I533_09870.
  2-(alpha-Hydroxypropyl)thiamine diphosphate <=> Enzyme N6-(S-propyldihydrolipoyl)lysine. 2-(alpha-Hydroxypropyl)thiamine diphosphate + Enzyme N6-(lipoyl)lysine <=> Enzyme N6-(S-propyldihydrolipoyl)lysine + Thiamin diphosphate (R10997, EC 1.2.4.4). Catalysed by 2-oxoisovalerate dehydrogenase E1 component subunit alpha: I533_09865; 2-oxoisovalerate dehydrogenase E1 component subunit beta: I533_09870.
  (S)-3-Methyl-2-oxopentanoic acid <=> L-Isoleucine. L-Isoleucine + NAD+ + H2O <=> (S)-3-Methyl-2-oxopentanoic acid + Ammonia + NADH + H+ (R02196, EC 1.4.1.9). Catalysed by leucine dehydrogenase: I533_05245.
  (S)-3-Methyl-2-oxopentanoic acid <=> [Dihydrolipoyllysine-residue (2-methylpropanoyl)transferase] S-(2-methylbutanoyl)dihydrolipoyllysine. (S)-3-Methyl-2-oxopentanoic acid + Enzyme N6-(lipoyl)lysine <=> [Dihydrolipoyllysine-residue (2-methylpropanoyl)transferase] S-(2-methylbutanoyl)dihydrolipoyllysine + CO2 (R04225, EC 1.2.4.4). Catalysed by 2-oxoisovalerate dehydrogenase E1 component subunit alpha: I533_09865; 2-oxoisovalerate dehydrogenase E1 component subunit beta: I533_09870.
  (S)-2-Methylbutanoyl-CoA <=> [Dihydrolipoyllysine-residue (2-methylpropanoyl)transferase] S-(2-methylbutanoyl)dihydrolipoyllysine. (S)-2-Methylbutanoyl-CoA + Enzyme N6-(dihydrolipoyl)lysine <=> CoA + [Dihydrolipoyllysine-residue (2-methylpropanoyl)transferase] S-(2-methylbutanoyl)dihydrolipoyllysine (R03174, EC 2.3.1.168). Catalysed by 2-oxoisovalerate dehydrogenase E2 component (dihydrolipoyl transacylase): I533_09875.
  D-Fructose <=> D-Fructose 6-phosphate. ATP + D-Fructose <=> ADP + D-Fructose 6-phosphate (R00760, EC 2.7.1.4). Catalysed by fructokinase: I533_17575.
  D-Fructose 1-phosphate <=> Glycerone phosphate. D-Fructose 1-phosphate <=> Glycerone phosphate + D-Glyceraldehyde (R02568, EC 4.1.2.13). Catalysed by fructose-bisphosphate aldolase, class I: I533_03915.
  alpha-D-Glucose <=> beta-D-Glucose (R01602, EC 5.1.3.3). Catalysed by aldose 1-epimerase: I533_01040.
  beta-D-Glucose <=> beta-D-Glucose 6-phosphate. ATP + beta-D-Glucose <=> ADP + beta-D-Glucose 6-phosphate (R01600, EC 2.7.1.2). Catalysed by glucokinase: I533_11490, I533_11570, I533_19205.
  alpha-D-Glucose 6-phosphate <=> alpha-D-Glucose. Protein N(pi)-phospho-L-histidine + D-Glucose <=> Protein histidine + alpha-D-Glucose 6-phosphate (R02738, EC 2.7.1.199). Catalysed by sugar PTS system EIIA component: I533_07415.
  CTP <=> CMP. CTP + H2O <=> CMP + Diphosphate (R00515, EC 3.6.1.9, 3.6.1.-). Catalysed by nucleoside triphosphate diphosphatase: I533_03585; nucleoside triphosphate pyrophosphatase: I533_01215.
  CMP <=> Cytosine. CMP + H2O <=> Cytosine + D-Ribose 5-phosphate (R00510, EC 3.2.2.10). Catalysed by pyrimidine/purine-5'-nucleotide nucleosidase: I533_04485.
  Cytidine <=> Uridine. Cytidine + H2O <=> Uridine + Ammonia (R01878, EC 3.5.4.5). Catalysed by cytidine deaminase: I533_09330.
  Cytidine <=> Cytosine. Cytidine + Orthophosphate <=> Cytosine + alpha-D-Ribose 1-phosphate (R02296, EC 2.4.2.2). Catalysed by purine/pyrimidine-nucleoside phosphorylase: I533_05110.
  CMP <=> Cytidine. ATP + Cytidine <=> ADP + CMP (R00513, EC 2.7.1.48). Catalysed by uridine kinase: I533_16310.
  CMP <=> Cytidine. UTP + Cytidine <=> UDP + CMP (R00516). Catalysed by uridine kinase: I533_16310.
  CMP <=> Cytidine. GTP + Cytidine <=> GDP + CMP (R00517, EC 2.7.1.48). Catalysed by uridine kinase: I533_16310.
  CMP <=> Cytidine. dATP + Cytidine <=> dADP + CMP (R01548). Catalysed by uridine kinase: I533_16310.
  CMP <=> Cytidine. dGTP + Cytidine <=> dGDP + CMP (R02091). Catalysed by uridine kinase: I533_16310.
  CMP <=> Cytidine. dCTP + Cytidine <=> dCDP + CMP (R02371). Catalysed by uridine kinase: I533_16310.
  CMP <=> Cytidine. dUTP + Cytidine <=> dUDP + CMP (R02372). Catalysed by uridine kinase: I533_16310.
  CDP <=> CMP. ATP + CMP <=> ADP + CDP (R00512, EC 2.7.4.25). Catalysed by CMP/dCMP kinase: I533_10420.
  dCTP <=> dUTP. dCTP + H2O <=> dUTP + Ammonia (R02325, EC 3.5.4.13). Catalysed by dCTP deaminase: dcd (I533_11740).
  dUDP <=> dUMP. ATP + dUMP <=> ADP + dUDP (R02098, EC 2.7.4.9). Catalysed by dTMP kinase: tmk.
  Glutaconyl-1-CoA <=> Crotonoyl-CoA. Glutaconyl-1-CoA <=> Crotonoyl-CoA + CO2 (R03028, EC 1.3.8.6, 7.2.4.5). Catalysed by carboxybiotin decarboxylase: I533_05190.
  D-Lysine <=> 6-Amino-2-oxohexanoate. D-Lysine + 2-Oxo acid <=> 6-Amino-2-oxohexanoate + D-Amino acid (R02851, EC 2.6.1.21). Catalysed by D-alanine transaminase: I533_10920.
  L-Serine <=> D-Serine (R00589, EC 5.1.1.10). Catalysed by amino-acid racemase: I533_18780.
  L-Serine <=> Dehydroalanine. L-Serine <=> Dehydroalanine + H2O (R00590, EC 4.3.1.17). Catalysed by L-serine dehydratase: I533_09830.
  L-Serine <=> 5,10-Methylenetetrahydromethanopterin. L-Serine + 5,6,7,8-Tetrahydromethanopterin <=> 5,10-Methylenetetrahydromethanopterin + Glycine + H2O (R09099, EC 2.1.2.1). Catalysed by glycine hydroxymethyltransferase: glyA.
  Chitin <=> N-Acetyl-D-glucosamine. Chitin + H2O <=> N-Acetyl-D-glucosamine + Chitin (R01206, EC 3.2.1.14). Catalysed by chitinase: I533_04220.
  Chitin <=> Chitobiose. Chitin + H2O <=> Chitobiose + Chitin (R02334, EC 3.2.1.14). Catalysed by chitinase: I533_04220.
  Chitobiose <=> N-Acetyl-D-glucosamine. Chitobiose + H2O <=> 2 N-Acetyl-D-glucosamine (R00022, EC 3.2.1.52). Catalysed by beta-N-acetylhexosaminidase: I533_02635, I533_07920.
  Uroporphyrinogen I <=> Coproporphyrinogen I. Uroporphyrinogen I <=> Coproporphyrinogen I + 4 CO2 (R04972, EC 4.1.1.37). Catalysed by uroporphyrinogen decarboxylase: hemE.
  Heme <=> Heme O. Heme + H2O + trans,trans-Farnesyl diphosphate <=> Heme O + Diphosphate (R07411, EC 2.5.1.141). Catalysed by heme o synthase: I533_18320, I533_18810.
  Heme O <=> Heme A. Heme O + H2O + 2 Acceptor <=> Heme A + 2 Reduced acceptor (R07412, EC 1.17.99.9). Catalysed by heme a synthase: I533_18815.
  L-Proline <=> Hydroxyproline. L-Proline + 2-Oxoglutarate + Oxygen <=> Hydroxyproline + Succinate + CO2 (R01252, EC 1.14.11.2). Catalysed by prolyl 4-hydroxylase: I533_05275.
  Hydroxyproline <=> L-1-Pyrroline-3-hydroxy-5-carboxylate. Hydroxyproline + NAD+ <=> L-1-Pyrroline-3-hydroxy-5-carboxylate + NADH + H+ (R03291, EC 1.5.1.2). Catalysed by pyrroline-5-carboxylate reductase: I533_14420.
  Hydroxyproline <=> L-1-Pyrroline-3-hydroxy-5-carboxylate. Hydroxyproline + NADP+ <=> L-1-Pyrroline-3-hydroxy-5-carboxylate + NADPH + H+ (R03293, EC 1.5.1.2). Catalysed by pyrroline-5-carboxylate reductase: I533_14420.
  alpha-D-Ribose 1-phosphate <=> D-Ribose 5-phosphate (R01057, EC 5.4.2.2). Catalysed by phosphoglucomutase: I533_07360.
  UMP <=> UTP. UTP + H2O <=> UMP + Diphosphate (R00662, EC 3.6.1.9, 3.6.1.-). Catalysed by nucleoside triphosphate diphosphatase: I533_03585; nucleoside triphosphate pyrophosphatase: I533_01215; UTP pyrophosphatase: I533_06670.
  UMP <=> Uracil. UMP + Diphosphate <=> Uracil + 5-Phospho-alpha-D-ribose 1-diphosphate (R00966, EC 2.4.2.9). Catalysed by uracil phosphoribosyltransferase: I533_13500.
  UMP <=> Uridine. UTP + Uridine <=> UDP + UMP (R00967). Catalysed by uridine kinase: I533_16310.
  UMP <=> Uridine. GTP + Uridine <=> GDP + UMP (R00968, EC 2.7.1.48). Catalysed by uridine kinase: I533_16310.
  UMP <=> Uridine. ITP + Uridine <=> IDP + UMP (R00970). Catalysed by uridine kinase: I533_16310.
  UMP <=> Uridine. dGTP + Uridine <=> dGDP + UMP (R01880). Catalysed by uridine kinase: I533_16310.
  UMP <=> Uridine. dTTP + Uridine <=> dTDP + UMP (R02097). Catalysed by uridine kinase: I533_16310.
  UMP <=> Uridine. dCTP + Uridine <=> dCDP + UMP (R02327). Catalysed by uridine kinase: I533_16310.
  UMP <=> Uridine. dUTP + Uridine <=> dUDP + UMP (R02332). Catalysed by uridine kinase: I533_16310.
  UMP <=> Uracil. UMP + H2O <=> Uracil + D-Ribose 5-phosphate (R12955, EC 3.2.2.10). Catalysed by pyrimidine/purine-5'-nucleotide nucleosidase: I533_04485.
  Riboflavin <=> FMN. FMN + H2O <=> Riboflavin + Orthophosphate (R00548, EC 3.1.3.102, 3.1.3.2). Catalysed by tartrate-resistant acid phosphatase type 5: I533_08120; FMN hydrolase / 5-amino-6-(5-phospho-D-ribitylamino)uracil phosphatase: I533_00910.
  Thiamin diphosphate <=> Thiamin monophosphate. Thiamin diphosphate + H2O <=> Thiamin monophosphate + Orthophosphate (R00615, EC 3.6.1.-). Catalysed by ribosome biogenesis GTPase / thiamine phosphate phosphatase: I533_02420.
  Thiamin diphosphate <=> Thiamin triphosphate. Thiamin diphosphate + ADP <=> Thiamin triphosphate + AMP (R11319, EC 2.7.4.3). Catalysed by adenylate kinase: I533_12355.
  Inositol 1-phosphate <=> myo-Inositol. Inositol 1-phosphate + H2O <=> myo-Inositol + Orthophosphate (R01185, EC 3.1.3.25). Catalysed by myo-inositol-1(or 4)-monophosphatase: I533_13045.
  Menaquinone <=> Menaquinol. Menaquinone + H+ + NADH <=> Menaquinol + NAD+ (R02964, EC 1.6.5.2). Catalysed by NAD(P)H dehydrogenase (quinone): I533_10535.
  2-Polyprenyl-6-methoxyphenol <=> 2-Polyprenyl-6-methoxy-1,4-benzoquinone. 2-Polyprenyl-6-methoxyphenol + Oxygen <=> 2-Polyprenyl-6-methoxy-1,4-benzoquinone + H2O (R08773, EC 1.14.13.-). Catalysed by 2-octaprenyl-6-methoxyphenol hydroxylase: I533_14015.
  2-Polyprenyl-6-methoxy-1,4-benzoquinone <=> 2-Polyprenyl-3-methyl-6-methoxy-1,4-benzoquinone. 2-Polyprenyl-6-methoxy-1,4-benzoquinone + S-Adenosyl-L-methionine <=> 2-Polyprenyl-3-methyl-6-methoxy-1,4-benzoquinone + S-Adenosyl-L-homocysteine (R08774). Catalysed by demethylmenaquinone methyltransferase / 2-methoxy-6-polyprenyl-1,4-benzoquinol methylase: I533_17010.
  2-Polyprenyl-3-methyl-6-methoxy-1,4-benzoquinone <=> 2-Polyprenyl-3-methyl-5-hydroxy-6-methoxy-1,4-benzoquinone. 2-Polyprenyl-3-methyl-6-methoxy-1,4-benzoquinone + Reduced acceptor + Oxygen <=> 2-Polyprenyl-3-methyl-5-hydroxy-6-methoxy-1,4-benzoquinone + Acceptor + H2O (R08775, EC 1.14.13.-). Catalysed by 3-demethoxyubiquinol 3-hydroxylase: I533_07140; 3-demethoxyubiquinol 3-hydroxylase: I533_08605.
  Links Ubiquinol and Ubiquinone. 2 Ubiquinol + Oxygen + 4 H+ <=> 2 Ubiquinone + 2 H2O + 4 H+ (R11325, EC 7.1.1.7). Catalysed by cytochrome bd ubiquinol oxidase subunit I: I533_00445, I533_16970, I533_17895; cytochrome bd ubiquinol oxidase subunit II: I533_00440, I533_16975, I533_17890.
  Links Ubiquinol and Ubiquinone. 2 Ubiquinol + Oxygen + 8 H+ <=> 2 Ubiquinone + 2 H2O + 8 H+ (R11335, EC 7.1.1.3). Catalysed by cytochrome o ubiquinol oxidase subunit II: I533_18340; cytochrome o ubiquinol oxidase subunit I: I533_18335.
  meso-2,6-Diaminoheptanedioate <=> UDP-N-acetylmuramoyl-L-alanyl-gamma-D-glutamyl-meso-2,6-diaminopimelate. ATP + UDP-N-acetylmuramoyl-L-alanyl-D-glutamate + meso-2,6-Diaminoheptanedioate <=> ADP + Orthophosphate + UDP-N-acetylmuramoyl-L-alanyl-gamma-D-glutamyl-meso-2,6-diaminopimelate (R02788, EC 6.3.2.13). Catalysed by UDP-N-acetylmuramoyl-L-alanyl-D-glutamate--2,6-diaminopimelate ligase: I533_14250.
  UDP-N-acetylmuramoyl-L-alanyl-gamma-D-glutamyl-meso-2,6-diaminopimelate <=> UDP-N-acetylmuramoyl-L-alanyl-D-glutamyl-6-carboxy-L-lysyl-D-alanyl-D-alanine. ATP + UDP-N-acetylmuramoyl-L-alanyl-gamma-D-glutamyl-meso-2,6-diaminopimelate + D-Alanyl-D-alanine <=> ADP + Orthophosphate + UDP-N-acetylmuramoyl-L-alanyl-D-glutamyl-6-carboxy-L-lysyl-D-alanyl-D-alanine (R04617, EC 6.3.2.10). Catalysed by UDP-N-acetylmuramoyl-tripeptide--D-alanyl-D-alanine ligase: I533_14245.
  UDP-N-acetylmuramoyl-L-alanyl-D-glutamyl-6-carboxy-L-lysyl-D-alanyl-D-alanine <=> Undecaprenyl-diphospho-N-acetylmuramoyl-L-alanyl-D-glutamyl-meso-2,6-diaminopimeloyl-D-alanyl-D-alanine. UDP-N-acetylmuramoyl-L-alanyl-D-glutamyl-6-carboxy-L-lysyl-D-alanyl-D-alanine + di-trans,poly-cis-Undecaprenyl phosphate <=> UMP + Undecaprenyl-diphospho-N-acetylmuramoyl-L-alanyl-D-glutamyl-meso-2,6-diaminopimeloyl-D-alanyl-D-alanine (R05630, EC 2.7.8.13). Catalysed by phospho-N-acetylmuramoyl-pentapeptide-transferase: I533_14240.
  Undecaprenyl-diphospho-N-acetylmuramoyl-L-alanyl-D-glutamyl-meso-2,6-diaminopimeloyl-D-alanyl-D-alanine <=> Undecaprenyl-diphospho-N-acetylmuramoyl-(N-acetylglucosamine)-L-alanyl-D-glutamyl-meso-2,6-diaminopimeloyl-D-alanyl-D-alanine. Undecaprenyl-diphospho-N-acetylmuramoyl-L-alanyl-D-glutamyl-meso-2,6-diaminopimeloyl-D-alanyl-D-alanine + UDP-N-acetyl-alpha-D-glucosamine <=> Undecaprenyl-diphospho-N-acetylmuramoyl-(N-acetylglucosamine)-L-alanyl-D-glutamyl-meso-2,6-diaminopimeloyl-D-alanyl-D-alanine + UDP (R05032, EC 2.4.1.227). Catalysed by UDP-N-acetylglucosamine--N-acetylmuramyl-(pentapeptide) pyrophosphoryl-undecaprenol N-acetylglucosamine transferase: murG (I533_14225).
  UDP-glucose <=> D-Glucose 1-phosphate. UDP-glucose + H2O <=> UMP + D-Glucose 1-phosphate (R00287, EC 3.6.1.9). Catalysed by nucleoside triphosphate diphosphatase: I533_03585.
  Sucrose <=> D-Glucose 1-phosphate. Sucrose + Orthophosphate <=> D-Fructose + D-Glucose 1-phosphate (R00803, EC 2.4.1.7). Catalysed by sucrose phosphorylase: I533_10610, I533_11810.
  Sucrose <=> D-Fructose. Sucrose + Amylose <=> D-Fructose + Amylose (R01823, EC 2.4.1.4). Catalysed by amylosucrase: I533_17520.
  alpha,alpha-Trehalose <=> D-Glucose. alpha,alpha-Trehalose + H2O <=> 2 D-Glucose (R00010, EC 3.2.1.28). Catalysed by alpha,alpha-trehalase: I533_01815, I533_16175.
  UDP-glucose <=> Cellulose. UDP-glucose + Cellulose <=> UDP + Cellulose (R02889, EC 2.4.1.12). Catalysed by cellulose synthase (UDP-forming): I533_16005.
  Cellobiose <=> D-Glucose. Cellobiose + H2O <=> 2 D-Glucose (R00306, EC 3.2.1.21). Catalysed by beta-glucosidase: I533_17850; beta-glucosidase: I533_17860.
  Cellodextrin <=> Cellobiose. Cellodextrin + (n-2) H2O <=> (n-2) D-Glucose + Cellobiose (R02887, EC 3.2.1.21). Catalysed by beta-glucosidase: I533_17850; beta-glucosidase: I533_17860.
  beta-D-Glucoside <=> D-Glucose. beta-D-Glucoside + H2O <=> D-Glucose + ROH (R03527, EC 3.2.1.21). Catalysed by beta-glucosidase: I533_17850; beta-glucosidase: I533_17860.
  D-Glucuronolactone <=> D-Glucarate. D-Glucuronolactone + NAD+ + 2 H2O <=> D-Glucarate + NADH + H+ (R02957, EC 1.2.1.3). Catalysed by aldehyde dehydrogenase (NAD+): I533_02610.
  Indole-3-acetaldehyde <=> Indole-3-acetate. Indole-3-acetaldehyde + NAD+ + H2O <=> Indole-3-acetate + NADH + H+ (R02678, EC 1.2.1.3). Catalysed by aldehyde dehydrogenase (NAD+): I533_02610.
  (Indol-3-yl)acetamide <=> Indole-3-acetate. (Indol-3-yl)acetamide + H2O <=> Indole-3-acetate + Ammonia (R03096, EC 3.5.1.4). Catalysed by amidase: I533_07640, I533_18460.
  L-Formylkynurenine <=> Formylanthranilate. L-Formylkynurenine + H2O <=> Formylanthranilate + L-Alanine (R03936, EC 3.7.1.3). Catalysed by kynureninase: I533_08080.
  Anthranilate <=> L-Kynurenine. L-Kynurenine + H2O <=> Anthranilate + L-Alanine (R00987, EC 3.7.1.3). Catalysed by kynureninase: I533_08080.
  3-Hydroxyanthranilate <=> Cinnavalininate. 2 3-Hydroxyanthranilate + 4 Oxygen <=> Cinnavalininate + 2 Superoxide + 2 Hydrogen peroxide + 2 H+ (R02670, EC 1.11.1.21, 1.11.1.6). Catalysed by catalase: I533_02280, I533_11825; catalase-peroxidase: I533_15690.
  Nicotinate D-ribonucleotide <=> Deamino-NAD+. Deamino-NAD+ + H2O <=> AMP + Nicotinate D-ribonucleotide (R03004, EC 3.6.1.22, 3.6.1.9). Catalysed by NAD+ diphosphatase: I533_17705; nucleoside triphosphate diphosphatase: I533_03585.
  NAD+ <=> NADP+. ATP + NAD+ <=> ADP + NADP+ (R00104, EC 2.7.1.23). Catalysed by NAD+ kinase: I533_06995.
  NAD+ <=> NADP+. NADPH + NAD+ <=> NADP+ + NADH (R00112, EC 1.6.1.1). Catalysed by NAD(P) transhydrogenase: I533_15790.
  NAD+ <=> Nicotinamide. NAD+ + Histone N6-acetyl-L-lysine + H2O <=> Nicotinamide + Histone-L-lysine + O-Acetyl-ADP-ribose + H+ (R10633, EC 2.3.1.286). Catalysed by NAD-dependent protein deacetylase/lipoamidase: I533_10175.
  NAD+ <=> Nicotinamide. NAD+ + Protein N6-acetyl-L-lysine + H2O <=> Nicotinamide + Protein lysine + O-Acetyl-ADP-ribose + H+ (R10634, EC 2.3.1.286). Catalysed by NAD-dependent protein deacetylase/lipoamidase: I533_10175.
  NAD+ <=> NADP+. NADPH + NAD+ + H+ <=> NADP+ + NADH + H+ (R13176, EC 7.1.1.1). Catalysed by proton-translocating NAD(P)+ transhydrogenase subunit alpha: I533_18260, I533_18265; proton-translocating NAD(P)+ transhydrogenase subunit beta: I533_18255.
  dGDP <=> dGTP. dGTP + Pyruvate <=> dGDP + Phosphoenolpyruvate (R01858, EC 2.7.1.40). Catalysed by pyruvate kinase: I533_11515, I533_11595, I533_19230.
  dGDP <=> dGMP. ATP + dGMP <=> ADP + dGDP (R02090, EC 2.7.4.8). Catalysed by guanylate kinase: gmk.
  dCDP <=> dCMP. ATP + dCMP <=> ADP + dCDP (R01665, EC 2.7.4.25). Catalysed by CMP/dCMP kinase: I533_10420.
  4-Methyl-2-oxopentanoate <=> L-Leucine. L-Leucine + H2O + NAD+ <=> 4-Methyl-2-oxopentanoate + Ammonia + NADH + H+ (R01088, EC 1.4.1.9). Catalysed by leucine dehydrogenase: I533_05245.
  Links Enzyme N6-(lipoyl)lysine + 4-Methyl-2-oxopentanoate and [Dihydrolipoyllysine-residue (2-methylpropanoyl)transferase] S-(3-methylbutanoyl)dihydrolipoyllysine. 4-Methyl-2-oxopentanoate + Enzyme N6-(lipoyl)lysine <=> [Dihydrolipoyllysine-residue (2-methylpropanoyl)transferase] S-(3-methylbutanoyl)dihydrolipoyllysine + CO2 (R01702, EC 1.2.4.4). Catalysed by 2-oxoisovalerate dehydrogenase E1 component subunit alpha: I533_09865; 2-oxoisovalerate dehydrogenase E1 component subunit beta: I533_09870.
  (Alginate)n <=> Oligouronide with 4-deoxy-alpha-L-erythro-hex-4-enopyranuronosyl group (R03706, EC 4.2.2.3). Catalysed by poly(beta-D-mannuronate) lyase: I533_15670.
  2-(alpha-D-Mannosyl)-3-phosphoglycerate <=> 2-O-(alpha-D-Mannosyl)-D-glycerate. 2-(alpha-D-Mannosyl)-3-phosphoglycerate + H2O <=> 2-O-(alpha-D-Mannosyl)-D-glycerate + Orthophosphate (R05790, EC 3.1.3.70). Catalysed by mannosyl-3-phosphoglycerate phosphatase: I533_10600.
  L-Alanine <=> Pyruvate. L-Alanine + NAD+ + H2O <=> Pyruvate + Ammonia + NADH + H+ (R00396, EC 1.4.1.1). Catalysed by alanine dehydrogenase: I533_10385.
  L-Alanine <=> D-Alanine (R00401, EC 5.1.1.1). Catalysed by alanine racemase: I533_02655.
  4-Guanidinobutanamide <=> 4-Guanidinobutanoate. 4-Guanidinobutanamide + H2O <=> 4-Guanidinobutanoate + Ammonia (R03180, EC 3.5.1.4). Catalysed by amidase: I533_07640, I533_18460.
  L-Arginine <=> D-Arginine (R00567, EC 5.1.1.10). Catalysed by amino-acid racemase: I533_18780.
  D-Arginine <=> 5-Guanidino-2-oxopentanoate. D-Arginine + 2-Oxo acid <=> 5-Guanidino-2-oxopentanoate + D-Amino acid (R02924, EC 2.6.1.21). Catalysed by D-alanine transaminase: I533_10920.
  Indole <=> L-Tryptophan. L-Serine + Indole <=> L-Tryptophan + H2O (R00674, EC 4.2.1.20). Catalysed by tryptophan synthase alpha chain: I533_06900; tryptophan synthase beta chain: I533_06905.
  Pyridoxal phosphate <=> Pyridoxamine phosphate. Pyridoxamine phosphate + H2O + Oxygen <=> Pyridoxal phosphate + Ammonia + Hydrogen peroxide (R00277, EC 1.4.3.5). Catalysed by pyridoxamine 5'-phosphate oxidase: I533_08365, I533_12625.
  D-Gluconic acid <=> 6-Phospho-D-gluconate. ATP + D-Gluconic acid <=> ADP + 6-Phospho-D-gluconate (R01737, EC 2.7.1.12). Catalysed by gluconokinase: I533_16185.
  O-Phospho-L-serine <=> L-Cysteine. O-Phospho-L-serine + Hydrogen sulfide <=> L-Cysteine + Orthophosphate (R07274, EC 2.5.1.47). Catalysed by cysteine synthase: I533_05825, I533_05915, I533_10645.
  Thymine <=> Thymidine. Thymidine + Orthophosphate <=> Thymine + 2-Deoxy-D-ribose 1-phosphate (R01570, EC 2.4.2.2). Catalysed by purine/pyrimidine-nucleoside phosphorylase: I533_05110.
  Thymidine <=> dTMP. ATP + Thymidine <=> ADP + dTMP (R01567, EC 2.7.1.21). Catalysed by thymidine kinase: I533_13485.
  dTTP <=> dTMP. dTTP + H2O <=> dTMP + Diphosphate (R11323, EC 3.6.1.9, 3.6.1.-). Catalysed by nucleoside triphosphate diphosphatase: I533_03585; nucleoside triphosphate pyrophosphatase: I533_01215.
  dTMP <=> Thymine. dTMP + H2O <=> Thymine + 2-Deoxy-D-ribose 1-phosphate (R12956, EC 3.2.2.10). Catalysed by pyrimidine/purine-5'-nucleotide nucleosidase: I533_04485.
  Thymidine <=> dTMP. dTMP + H2O <=> Thymidine + Orthophosphate (R01569, EC 3.1.3.89). Catalysed by 5'-deoxynucleotidase: I533_10985, I533_11045, I533_11390.
  7,8-Diaminononanoate <=> 8-Amino-7-(carboxyamino)nonanoate. 7,8-Diaminononanoate + CO2 <=> 8-Amino-7-(carboxyamino)nonanoate (R12933, EC 6.3.3.3). Catalysed by dethiobiotin synthetase: I533_06775.
  3-Hydroxypimeloyl-CoA <=> 3-Oxopimeloyl-CoA. 3-Hydroxypimeloyl-CoA + NAD+ <=> 3-Oxopimeloyl-CoA + NADH + H+ (R05305, EC 1.1.1.35). Catalysed by 3-hydroxyacyl-CoA dehydrogenase / enoyl-CoA hydratase / 3-hydroxybutyryl-CoA epimerase: fadJ; 3-hydroxyacyl-CoA dehydrogenase / enoyl-CoA hydratase / 3-hydroxybutyryl-CoA epimerase / enoyl-CoA isomerase: fadB; 3-hydroxyacyl-CoA dehydrogenase: I533_08405.
  3-Oxopimeloyl-CoA <=> Glutaryl-CoA. 3-Oxopimeloyl-CoA + CoA <=> Glutaryl-CoA + Acetyl-CoA (R05586, EC 2.3.1.16). Catalysed by acetyl-CoA acyltransferase: I533_08410, fadA, fadI.
  Biotin <=> Biotinyl-5'-AMP. ATP + Biotin <=> Diphosphate + Biotinyl-5'-AMP (R01074, EC 6.3.4.15). Catalysed by BirA family transcriptional regulator, biotin operon repressor / biotin---[acetyl-CoA-carboxylase] ligase: I533_16450.
  Biotinyl-5'-AMP <=> Holo-[carboxylase]. Biotinyl-5'-AMP + Apo-[carboxylase] <=> AMP + Holo-[carboxylase] (R05145, EC 6.3.4.15). Catalysed by BirA family transcriptional regulator, biotin operon repressor / biotin---[acetyl-CoA-carboxylase] ligase: I533_16450.
  Allantoate <=> (S)-Ureidoglycine. Allantoate + H2O <=> (S)-Ureidoglycine + Ammonia + CO2 (R02423, EC 3.5.3.9). Catalysed by allantoate deiminase: I533_07620.
  Urea <=> HCO3-. Urea + 2 H2O <=> HCO3- + 2 Ammonia (R13420, EC 3.5.1.5). Catalysed by urease subunit alpha: ureC (I533_13840); urease subunit beta: I533_13845; urease subunit gamma: ureA (I533_13850).
  HCO3- <=> CO2. HCO3- + H+ <=> CO2 + H2O (R10092, EC 4.2.1.1). Catalysed by carbonic anhydrase: I533_05130.
  (S)-Ureidoglycine <=> Glycine. (S)-Ureidoglycine + Glyoxylate <=> Glycine + Oxalureate (R10908, EC 2.6.1.112). Catalysed by (S)-ureidoglycine---glyoxylate transaminase: I533_07625.
  Maltose <=> D-Glucose. Amylose + n D-Glucose <=> n Maltose (R05196, EC 2.4.1.25). Catalysed by 4-alpha-glucanotransferase: malQ.
  7,8-Dihydrobiopterin <=> Biopterin. 7,8-Dihydrobiopterin + NADP+ <=> Biopterin + NADPH + H+ (R12644, EC 1.5.1.33). Catalysed by pteridine reductase: I533_07675.
  Tetrahydrobiopterin <=> Biopterin. Tetrahydrobiopterin + 2 NADP+ <=> Biopterin + 2 NADPH + 2 H+ (R01812, EC 1.5.1.33). Catalysed by pteridine reductase: I533_07675.
  4a-Hydroxytetrahydrobiopterin <=> Dihydrobiopterin. 4a-Hydroxytetrahydrobiopterin <=> Dihydrobiopterin + H2O (R04734, EC 4.2.1.96). Catalysed by 4a-hydroxytetrahydrobiopterin dehydratase: I533_08480.
  Tetrahydrobiopterin <=> 7,8-Dihydrobiopterin. Tetrahydrobiopterin + NADP+ <=> 7,8-Dihydrobiopterin + NADPH + H+ (R11765, EC 1.5.1.3, 1.5.1.33). Catalysed by dihydrofolate reductase: I533_02845; pteridine reductase: I533_07675.
  Naringenin <=> Naringenin 7-O-beta-D-glucoside. Naringenin 7-O-beta-D-glucoside + H2O <=> Naringenin + beta-D-Glucose (R13081, EC 3.2.1.21). Catalysed by beta-glucosidase: I533_17850; beta-glucosidase: I533_17860.
  (S)-4-Hydroxymandelonitrile <=> Dhurrin. Dhurrin + H2O <=> (S)-4-Hydroxymandelonitrile + beta-D-Glucose (R10035, EC 3.2.1.21). Catalysed by beta-glucosidase: I533_17850; beta-glucosidase: I533_17860.
  Galactosylceramide <=> Sulfatide. Sulfatide + H2O <=> Galactosylceramide + Sulfate (R04856, EC 3.1.6.1). Catalysed by arylsulfatase: I533_19100.
  Reduced FMN <=> Prenylated FMNH2. Dimethylallyl phosphate + Reduced FMN <=> Prenylated FMNH2 + Orthophosphate (R11225, EC 2.5.1.129). Catalysed by flavin prenyltransferase: I533_00960.
  S-(Hydroxymethyl)glutathione <=> S-Formylglutathione. S-(Hydroxymethyl)glutathione + NAD+ <=> S-Formylglutathione + NADH + H+ (R06983, EC 1.1.1.284). Catalysed by S-(hydroxymethyl)glutathione dehydrogenase / alcohol dehydrogenase: I533_14555.
  S-Formylglutathione <=> Formate. S-Formylglutathione + H2O <=> Formate + Glutathione (R00527, EC 3.1.2.12). Catalysed by S-formylglutathione hydrolase: I533_15895.
  Molybdoenzyme molybdenum cofactor <=> Guanylyl molybdenum cofactor. Molybdoenzyme molybdenum cofactor + GTP <=> Guanylyl molybdenum cofactor + Diphosphate (R11581, EC 2.7.7.77). Catalysed by molybdenum cofactor guanylyltransferase: I533_08250.
  Molybdoenzyme molybdenum cofactor <=> Cytidylyl molybdenum cofactor. Molybdoenzyme molybdenum cofactor + CTP <=> Cytidylyl molybdenum cofactor + Diphosphate (R11582, EC 2.7.7.76). Catalysed by molybdenum cofactor cytidylyltransferase: I533_10630.
  Ureidoacrylate <=> Aminoacrylate. Ureidoacrylate + H2O <=> Aminoacrylate + Carbamate (R09980, EC 3.5.1.110). Catalysed by ureidoacrylate peracid hydrolase: I533_16140.
  5-Oxoproline <=> L-Glutamate. ATP + 5-Oxoproline + 2 H2O <=> ADP + Orthophosphate + L-Glutamate (R00251, EC 3.5.2.9). Catalysed by 5-oxoprolinase (ATP-hydrolysing) subunit A: I533_10935.
  Propanoate <=> Propanoyl-CoA. ATP + Propanoate + CoA <=> AMP + Diphosphate + Propanoyl-CoA (R00925, EC 6.2.1.1, 6.2.1.17). Catalysed by acetyl-CoA synthetase: I533_16395; propionyl-CoA synthetase: I533_07065.
  Propanoate <=> Propanoyl phosphate. ATP + Propanoate <=> ADP + Propanoyl phosphate (R01353, EC 2.7.2.1). Catalysed by acetate kinase: I533_07095.
  D-Tagatose 6-phosphate <=> D-Tagatose 1,6-bisphosphate. D-Tagatose 6-phosphate + ATP <=> D-Tagatose 1,6-bisphosphate + ADP (R03236, EC 2.7.1.11). Catalysed by 6-phosphofructokinase 1: I533_09685.
  D-Tagatose 6-phosphate <=> D-Tagatose 1,6-bisphosphate. CTP + D-Tagatose 6-phosphate <=> CDP + D-Tagatose 1,6-bisphosphate (R03237, EC 2.7.1.11). Catalysed by 6-phosphofructokinase 1: I533_09685.
  D-Tagatose 6-phosphate <=> D-Tagatose 1,6-bisphosphate. UTP + D-Tagatose 6-phosphate <=> UDP + D-Tagatose 1,6-bisphosphate (R03238, EC 2.7.1.11). Catalysed by 6-phosphofructokinase 1: I533_09685.
  D-Tagatose 6-phosphate <=> D-Tagatose 1,6-bisphosphate. ITP + D-Tagatose 6-phosphate <=> IDP + D-Tagatose 1,6-bisphosphate (R03239, EC 2.7.1.11). Catalysed by 6-phosphofructokinase 1: I533_09685.
  myo-Inositol 4-phosphate <=> myo-Inositol. myo-Inositol 4-phosphate + H2O <=> myo-Inositol + Orthophosphate (R01186, EC 3.1.3.25). Catalysed by myo-inositol-1(or 4)-monophosphatase: I533_13045.
  Agmatine <=> N-Carbamoylputrescine. Agmatine + H2O <=> N-Carbamoylputrescine + Ammonia (R01416, EC 3.5.3.12). Catalysed by agmatine deiminase: I533_17540.
  N-Carbamoylputrescine <=> Putrescine. N-Carbamoylputrescine + H2O <=> Putrescine + CO2 + Ammonia (R01152, EC 3.5.1.53). Catalysed by N-carbamoylputrescine amidase: I533_17545.
